One subsystem of AGORA 1.03 Bacteroides ovatus SD CMC 3f, a genome-scale metabolic model of Bacteroides ovatus SD CMC 3f: 8 reactions and 10 genes.

1. glutamate racemase, EC 5.1.1.3
   D-Glutamate <-> L-glutamate(1-)  (cytosol)
   Genes: 702443.3.peg.3095

2. Glutamine Synthetase, EC 6.3.1.2
   ATP + L-glutamate(1-) + Ammonium -> ADP + L-glutamine + H+ + phosphate  (cytosol)
   Genes: 702443.3.peg.1785 or 702443.3.peg.2359 or 702443.3.peg.4682

3. glutaminase, EC 1.4.1.13, 1.4.7.1, 3.5.1.2
   L-glutamine + H2O -> L-glutamate(1-) + Ammonium  (cytosol)
   Genes: 702443.3.peg.4799

4. Glutamate Decarboxylase, EC 4.1.1.15
   L-glutamate(1-) + H+ -> 4-Aminobutanoate + CO2  (cytosol)
   Genes: 702443.3.peg.4800

5. glutamate dehydrogenase (NAD), EC 1.4.1.2, 1.4.1.3, 1.4.1.4
   L-glutamate(1-) + H2O + NAD+ -> 2-Oxoglutarate + H+ + NADH + Ammonium  (cytosol)
   Genes: 702443.3.peg.2600 or 702443.3.peg.2611

6. glutamate dehydrogenase (NADP), EC 1.4.1.13, 1.4.1.3, 1.4.1.4
   L-glutamate(1-) + H2O + NADP+ <-> 2-Oxoglutarate + H+ + NADPH + Ammonium  (cytosol)
   Genes: 702443.3.peg.2600 or 702443.3.peg.2611

7. L-Glutamate:NADP+ oxidoreductase (transaminating)
   2 L-glutamate(1-) + NADP+ <-> 2-Oxoglutarate + L-glutamine + H+ + NADPH  (cytosol)
   Genes: 702443.3.peg.1763 and 702443.3.peg.1764

8. glutamate synthase (NADPH), EC 1.4.1.13
   2-Oxoglutarate + L-glutamine + H+ + NADPH -> 2 L-glutamate(1-) + NADP+  (cytosol)
   Genes: 702443.3.peg.1763 and 702443.3.peg.1764

Genes: 702443.3.peg.1785, 702443.3.peg.2359, 702443.3.peg.4682, 702443.3.peg.4800, 702443.3.peg.2600, 702443.3.peg.2611, 702443.3.peg.4799, 702443.3.peg.1763, 702443.3.peg.1764, 702443.3.peg.3095

Subsystem: Glutamate metabolism